Reactions with no subsystem in Erysipelothrix rhusiopathiae SY1027 (part 9 of 12)
Subsystem of communityA_1313290_3_modelXA_1000569_4_model (LuisSoares/MMinte), a genome-scale metabolic model of Erysipelothrix rhusiopathiae SY1027. It holds 1714 reactions and 1170 genes.

1129. biotin carboxyl carrier protein carbon dioxide ligase ADP forming (modelB_rxn06672_c0)
   ATP + H2CO3 + Holo carboxylase <-> ADP + Phosphate + H + Carboxybiotin carboxyl carrier protein  (cytosol_0)
   Genes: unknown genes and (fig|1000569.4.peg.1014) and unknown gene

1130. Acetyl CoA cortisol O acetyltransferase (modelB_rxn02036_c0)
   Acetyl CoA + Cortisol <-> CoA + Cortell  (cytosol_0)
   Genes: RefSeq_._1000569_._4_._NZ_AFUG01000049_._CDS_._71705_._72403_._fwd

1131. butanoyl CoA acetyl CoA C butanoyltransferase (modelB_rxn00874_c0)
   Acetyl CoA + Butyryl CoA <-> CoA + 3 Oxohexanoyl CoA  (cytosol_0)
   Genes: fig|1000569.4.peg.707

1132. acetyl CoA 4 hydroxybutanoate CoA transferase (modelB_rxn03641_c0)
   Acetyl CoA + 4 Hydroxybutanoate <-> Acetate + 4 Hydroxybutyryl CoA  (cytosol_0)
   Genes: fig|1000569.4.peg.840

1133. UDP 3 O 3R 3 hydroxymyristoyl N acetylglucosamine amidohydrolase (modelB_rxn03146_c0)
   H2O + UDP 3 O beta hydroxymyristoyl N acetylglucosamine <-> Acetate + UDP 3 O beta hydroxymyristoyl D glucosamine  (cytosol_0)
   Genes: RefSeq.1000569.4.NZ_AFUG01000036.CDS.43341.44174.rev or (fig|1000569.4.peg.1134)

1134. R05138 (modelB_rxn03486_c0)
   Acetate + H + Oxopent 4 enoate <-> H2O + 2 Hydroxy 6 oxo hept 2 4 dienoate  (cytosol_0)
   Genes: fig|1000569.4.peg.94

1135. O3 acetyl L serine pyrazole 1 2 amino 2 carboxyethyltransferase (modelB_rxn02248_c0)
   Pyrazole + O Acetyl L serine <-> Acetate + H + beta Pyrazol 1 ylalanine  (cytosol_0)
   Genes: RefSeq_._1000569_._4_._NZ_AFUG01000036_._CDS_._34067_._34912_._rev

1136. O Acetyl L serine acetate lyase adding N6 substituted adenine (modelB_rxn02247_c0)
   Zeatin + O Acetyl L serine <-> Acetate + H + Lupinate  (cytosol_0)
   Genes: RefSeq_._1000569_._4_._NZ_AFUG01000049_._CDS_._40382_._41401_._rev

1137. 3R 3 hydroxymyristoyl acyl carrier protein UDP 3 O 3R 3 hydroxymyristoyl alpha D glucosamine N acetyltransferase (modelB_rxn06723_c0)
   UDP 3 O beta hydroxymyristoyl D glucosamine + HMA -> UDP 2 3 bis3 hydroxytetradecanoylglucosamine + ACP  (cytosol_0)
   Genes: (fig|1000569.4.peg.813) or RefSeq.1000569.4.NZ_AFUG01000029.CDS.24400.25407.rev

1138. UDP 2 3 bis3 hydroxytetradecanoylglucosamine 2 3 bis 3 hydroxytetradecanoyl alpha D glucosaminyl 1 phosphate 2 3 bis3 hydroxytetradecanoyl glucosaminyltransferase (modelB_rxn03159_c0)
   UDP 2 3 bis3 hydroxytetradecanoylglucosamine + Lipid X <-> UDP + Lipid A disaccharide  (cytosol_0)
   Genes: (fig|1000569.4.peg.1130) or RefSeq.1000569.4.NZ_AFUG01000036.CDS.39840.40973.rev

1139. ATP 2 3 2 3 tetrakis3 hydroxytetradecanoyl D glucosaminyl beta D 1 6 glucosaminyl alpha phosphate 4 O phosphotransferase (modelB_rxn03181_c0)
   ATP + Lipid A disaccharide <-> ADP + H + Lipid IVA  (cytosol_0)
   Genes: RefSeq.1000569.4.NZ_AFUG01000036.CDS.35656.36783.rev or (fig|1000569.4.peg.1127)

1140. 4 hydroxybutanoyl CoA hydro lyase (modelB_rxn03642_c0)
   4 Hydroxybutyryl CoA <-> H2O + 3 Butenoyl CoA  (cytosol_0)
   Genes: fig|1000569.4.peg.841

1141. Vinylacetyl CoA delta3 delta2 isomerase (modelB_rxn02171_c0)
   3 Butenoyl CoA <-> Crotonyl CoA  (cytosol_0)
   Genes: fig|1000569.4.peg.841

1142. 3R 3 Hydroxybutanoyl CoA hydro lyase (modelB_rxn02168_c0)
   R 3 Hydroxybutanoyl CoA <-> H2O + Crotonyl CoA  (cytosol_0)
   Genes: RefSeq.1000569.4.NZ_AFUG01000040.CDS.41958.42743.rev or (fig|1000569.4.peg.1226)

1143. Butanoyl CoA acceptor 2 3 oxidoreductase (modelB_rxn00868_c0)
   NADH + H + Crotonyl CoA -> NAD + Butyryl CoA  (cytosol_0)
   Genes: RefSeq.1000569.4.NZ_AFUG01000005.CDS.9174.10319.fwd or RefSeq.1000569.4.NZ_AFUG01000004.CDS.10518.11657.rev or (fig|1000569.4.peg.44) or (fig|1000569.4.peg.330) or (fig|1000569.4.peg.113)

1144. Acetyl CoA D glucosamine 1 phosphate N acetyltransferase (modelB_rxn03638_c0)
   Acetyl CoA + D Glucosamine1 phosphate -> CoA + H + N Acetyl D glucosamine1 phosphate  (cytosol_0)
   Genes: (fig|1000569.4.peg.1390) and (fig|1000569.4.peg.1390)

1145. N Acetyl D glucosamine 1 phosphate 1 6 phosphomutase (modelB_rxn01505_c0)
   N Acetyl D glucosamine 6 phosphate <-> N Acetyl D glucosamine1 phosphate  (cytosol_0)
   Genes: RefSeq.1000569.4.NZ_AFUG01000042.CDS.3597.4778.rev or (fig|1000569.4.peg.1235)

1146. UTP N acetyl alpha D glucosamine 1 phosphate uridylyltransferase (modelB_rxn00293_c0)
   UTP + N Acetyl D glucosamine1 phosphate <-> PPi + UDP N acetylglucosamine  (cytosol_0)
   Genes: (fig|1000569.4.peg.1390) and (fig|1000569.4.peg.1390)

1147. UDP N acetyl D glucosamine 2 epimerase (modelB_rxn00292_c0)
   H2O + UDP N acetylglucosamine -> UDP + N Acetyl D mannosamine  (cytosol_0)
   Genes: (fig|1000569.4.peg.640) or RefSeq.1000569.4.NZ_AFUG01000020.CDS.15447.16601.fwd

1148. UDP N acetyl D glucosamine 4 epimerase (modelB_rxn00295_c0)
   UDP N acetylglucosamine <-> UDP N acetyl D galactosamine  (cytosol_0)
   Genes: fig|1000569.4.peg.1101

1149. TECA4S (modelB_rxn10197_c0)
   H2O + 30 UDP glucose + 30 UDP N acetyl D galactosamine -> 30 UDP + 30 H + 30 UMP + tcam  (cytosol_0)
   Genes: unknown gene

1150. UDP N acetyl D glucosamine beta D glucuronosyl 1 3 beta D galactosyl 1 3 beta D galactosyl 1 4 beta D xylosyl proteoglycan (modelB_rxn07268_c0)
   UDP N acetylglucosamine + beta D Glucuronyl 1 3 D galactosylproteoglycan <-> UDP + alpha N Acetyl D glucosaminyl 1 4 beta D glucuronosyl 1 3 beta D galactosyl 1 3 beta D galactosyl 1 4 beta D xylosylproteoglycan  (cytosol_0)
   Genes: RefSeq_._1000569_._4_._NZ_AFUG01000008_._CDS_._69974_._71092_._rev

1151. UDP N acetyl D glucosamine 2 epimerase (modelB_rxn00297_c0)
   UDP N acetylglucosamine <-> UDP N acetyl D mannosamine  (cytosol_0)
   Genes: (fig|1000569.4.peg.640) or RefSeq.1000569.4.NZ_AFUG01000020.CDS.15447.16601.fwd

1152. 3 Hydroxytetradecanoly acyl carrier protein UDP N acetyl glucosamine 3 O 3 hydroxytetradecanoyltransferase (modelB_rxn06729_c0)
   UDP N acetylglucosamine + H + HMA -> UDP 3 O beta hydroxymyristoyl N acetylglucosamine + ACP  (cytosol_0)
   Genes: fig|1000569.4.peg.1132

1153. isoheptadecanoyl lipoteichoic acid synthesis n24 linked N acetylglucosamine substituted (modelB_rxn10310_c0)
   24 UDP N acetylglucosamine + Isoheptadecanoyllipoteichoic acid n24 linked unsubstituted -> 24 UDP + Isoheptadecanoyllipoteichoic acid n24 linked N acetyl D glucosamine  (cytosol_0)
   Genes: unknown gene

1154. anteisoheptadecanoyl lipoteichoic acid synthesis n24 linked N acetylglucosamine substituted (modelB_rxn10311_c0)
   24 UDP N acetylglucosamine + Anteisoheptadecanoyllipoteichoic acid n24 linked unsubstituted -> 24 UDP + Anteisoheptadecanoyllipoteichoic acid n24 linked N acetyl D glucosamine  (cytosol_0)
   Genes: unknown gene

1155. stearoyl lipoteichoic acid synthesis n24 linked N acetylglucosamine substituted (modelB_rxn10309_c0)
   24 UDP N acetylglucosamine + Stearoyllipoteichoic acid n24 linked unsubstituted -> 24 UDP + Stearoyllipoteichoic acid n24 linked N acetyl D glucosamine  (cytosol_0)
   Genes: unknown gene

1156. acetyl CoA oxaloacetate C acetyltransferase thioester hydrolysing (modelB_rxn00256_c0)
   H2O + Acetyl CoA + Oxaloacetate -> CoA + H + Citrate  (cytosol_0)
   Genes: fig|1000569.4.peg.1326

1157. acetyl CoA deacetylcephalosporin C O acetyltransferase (modelB_rxn02198_c0)
   CoA + Cephalosporin C <-> Acetyl CoA + Deacetylcephalosporin C  (cytosol_0)
   Genes: RefSeq_._1000569_._4_._NZ_AFUG01000035_._CDS_._102015_._103265_._rev

1158. L Citrulline L aspartate ligase AMP forming (modelB_rxn01434_c0)
   ATP + L Aspartate + Citrulline <-> PPi + AMP + 2 H + L Argininosuccinate  (cytosol_0)
   Genes: (fig|1000569.4.peg.1136) or RefSeq.1000569.4.NZ_AFUG01000036.CDS.45757.46983.rev

1159. L Asparagine amidohydrolase (modelB_rxn00342_c0)
   H2O + L Asparagine <-> NH3 + L Aspartate  (cytosol_0)
   Genes: fig|1000569.4.peg.431

1160. 5 phosphoribosylamine diphosphate phospho alpha D ribosyltransferase glutamate amidating (modelB_rxn00790_c0)
   H2O + L Glutamine + PRPP -> PPi + L Glutamate + H + 5 Phosphoribosylamine  (cytosol_0)
   Genes: (fig|1000569.4.peg.1183) or RefSeq.1000569.4.NZ_AFUG01000038.CDS.37446.38864.fwd

1161. glutathione gamma glutamylaminopeptidase (modelB_rxn00350_c0)
   L Glutamate + Cys Gly -> H2O + GSH  (cytosol_0)
   Genes: unknown gene

1162. Glutathione 15 HPETE oxidoreductase (modelB_rxn04841_c0)
   2 GSH + 15S HPETE <-> H2O + Oxidized glutathione + 15S HETE  (cytosol_0)
   Genes: fig|1000569.4.peg.1484

1163. Thiosulfate thiol sulfurtransferase (modelB_rxn06060_c0)
   2 GSH + H2S2O3 <-> H + Sulfite + Oxidized glutathione + H2S  (cytosol_0)
   Genes: fig|1000569.4.peg.336

1164. Glutathione 5 HPETE oxidoreductase (modelB_rxn04840_c0)
   2 GSH + 5S HPETE <-> H2O + Oxidized glutathione + 5 HETE  (cytosol_0)
   Genes: fig|1000569.4.peg.1484

1165. O3 acetyl L serine hydrogen sulfide 2 amino 2 carboxyethyltransferase (modelB_rxn00649_c0)
   H2S + O Acetyl L serine -> Acetate + L Cysteine  (cytosol_0)
   Genes: fig|1000569.4.peg.1496

1166. L cysteinylglycine dipeptidase (modelB_rxn00650_c0)
   H2O + Cys Gly <-> Glycine + L Cysteine  (cytosol_0)
   Genes: (fig|1000569.4.peg.533) or (fig|1000569.4.peg.1261) or (fig|1000569.4.peg.995)

1167. Gly Leu aminopeptidase (modelB_rxn12845_c0)
   H2O + Gly Leu <-> Glycine + L Leucine  (cytosol_0)
   Genes: (fig|1000569.4.peg.533) or (fig|1000569.4.peg.1261) or (fig|1000569.4.peg.995)

1168. 5 Phospho D ribosylamine glycine ligase ADP forming (modelB_rxn02895_c0)
   ATP + Glycine + 5 Phosphoribosylamine -> ADP + Phosphate + H + GAR  (cytosol_0)
   Genes: (fig|1000569.4.peg.1187) or RefSeq.1000569.4.NZ_AFUG01000038.CDS.41136.42419.fwd

1169. Glycochenodeoxycholate amidohydrolase (modelB_rxn02795_c0)
   H2O + Glycochenodeoxycholate <-> Glycine + Chenodiol  (cytosol_0)
   Genes: (fig|1000569.4.peg.1203) or RefSeq.1000569.4.NZ_AFUG01000040.CDS.6311.7420.rev or RefSeq.1000569.4.NZ_AFUG01000018.CDS.30264.30902.fwd or RefSeq.1000569.4.NZ_AFUG01000035.CDS.29685.30224.rev

1170. Glycodeoxycholate amidohydrolase (modelB_rxn03094_c0)
   H2O + Glycodeoxycholate <-> Glycine + Deoxycholate  (cytosol_0)
   Genes: (fig|1000569.4.peg.1203) or RefSeq.1000569.4.NZ_AFUG01000040.CDS.6311.7420.rev or RefSeq.1000569.4.NZ_AFUG01000018.CDS.30264.30902.fwd or RefSeq.1000569.4.NZ_AFUG01000035.CDS.29685.30224.rev

1171. methionyl aminopeptidase (modelB_rxn12645_c0)
   H2O + gly asn L <-> Glycine + L Asparagine  (cytosol_0)
   Genes: (fig|1000569.4.peg.533) or (fig|1000569.4.peg.1261) or (fig|1000569.4.peg.995)

1172. L Asparagine hydroxylamine gamma aspartyltransferase (modelB_rxn01083_c0)
   H + L Asparagine + Hydroxylamine <-> NH3 + L Aspartylhydroxamate  (cytosol_0)
   Genes: RefSeq_._1000569_._4_._NZ_AFUG01000043_._CDS_._32780_._34126_._fwd

1173. Taurodeoxycholate amidohydrolase (modelB_rxn03095_c0)
   H2O + Taurodeoxycholate <-> Taurine + Deoxycholate  (cytosol_0)
   Genes: (fig|1000569.4.peg.1203) or RefSeq.1000569.4.NZ_AFUG01000040.CDS.6311.7420.rev or RefSeq.1000569.4.NZ_AFUG01000018.CDS.30264.30902.fwd or RefSeq.1000569.4.NZ_AFUG01000035.CDS.29685.30224.rev

1174. chenodeoxycholoyltaurine amidohydrolase (modelB_rxn02796_c0)
   H2O + Taurochenodeoxycholate <-> Taurine + Chenodiol  (cytosol_0)
   Genes: (fig|1000569.4.peg.1203) or RefSeq.1000569.4.NZ_AFUG01000040.CDS.6311.7420.rev or RefSeq.1000569.4.NZ_AFUG01000018.CDS.30264.30902.fwd or RefSeq.1000569.4.NZ_AFUG01000035.CDS.29685.30224.rev

1175. 3 Sulfo L alanine carboxy lyase taurine forming (modelB_rxn01231_c0)
   H + L Cysteate <-> CO2 + Taurine  (cytosol_0)
   Genes: fig|1000569.4.peg.588

1176. Taurocholate amidohydrolase (modelB_rxn02015_c0)
   H2O + Taurocholate <-> Taurine + Cholate  (cytosol_0)
   Genes: (fig|1000569.4.peg.1203) or RefSeq.1000569.4.NZ_AFUG01000040.CDS.6311.7420.rev or RefSeq.1000569.4.NZ_AFUG01000018.CDS.30264.30902.fwd or RefSeq.1000569.4.NZ_AFUG01000035.CDS.29685.30224.rev

1177. L leucine NAD oxidoreductase deaminating (modelB_rxn00804_c0)
   H2O + NAD + L Leucine -> NADH + NH3 + H + 4MOP  (cytosol_0)
   Genes: unknown gene

1178. O4 succinyl L homoserine hydrogen sulfide S 3 amino 3 carboxypropyltransferase (modelB_rxn05957_c0)
   H2S + O Succinyl L homoserine -> Succinate + Homocysteine  (cytosol_0)
   Genes: fig|1000569.4.peg.666

1179. S Adenosyl L homocysteine hydrolase (modelB_rxn00141_c0)
   H2O + S Adenosyl homocysteine <-> Homocysteine + Adenosine  (cytosol_0)
   Genes: (fig|1000569.4.peg.950) or RefSeq.1000569.4.NZ_AFUG01000032.CDS.78032.79273.rev

1180. L homocysteine hydrogen sulfide lyase deaminating 2 oxobutanoate forming (modelB_rxn00949_c0)
   H2O + Homocysteine -> NH3 + H + 2 Oxobutyrate + H2S  (cytosol_0)
   Genes: unknown gene

1181. 2 Hydroxybutyrate NAD oxidoreductase (modelB_rxn00741_c0)
   NAD + 2 Hydroxybutyrate <-> NADH + H + 2 Oxobutyrate  (cytosol_0)
   Genes: (fig|1000569.4.peg.1298) or (fig|1000569.4.peg.1166) or (fig|1000569.4.peg.757)

1182. O acetyl L homoserine hydrogen sulfide S 3 amino 3 carboxypropyltransferase (modelB_rxn00952_c0)
   H2S + O Acetyl L homoserine -> Acetate + Homocysteine  (cytosol_0)
   Genes: fig|1000569.4.peg.666

1183. ATP adenosine 5 phosphotransferase (modelB_rxn00134_c0)
   ATP + Adenosine <-> ADP + AMP + H  (cytosol_0)
   Genes: RefSeq.1000569.4.NZ_AFUG01000004.CDS.27924.28526.rev or (fig|1000569.4.peg.61)

1184. Adenosine aminohydrolase (modelB_rxn01137_c0)
   H2O + H + Adenosine -> NH3 + Inosine  (cytosol_0)
   Genes: RefSeq.1000569.4.NZ_AFUG01000048.CDS.18369.19391.rev or (fig|1000569.4.peg.1435)

1185. glutathione hydrogen peroxide oxidoreductase (modelB_rxn00205_c0)
   H2O2 + 2 GSH -> 2 H2O + Oxidized glutathione  (cytosol_0)
   Genes: (fig|1000569.4.peg.1484) or (fig|1000569.4.peg.1484)

1186. S Lactoylglutathione methylglyoxal lyase isomerizing (modelB_rxn01834_c0)
   R S Lactoylglutathione <-> GSH + 2 Oxopropanal  (cytosol_0)
   Genes: fig|1000569.4.peg.415

1187. UTP L glutamine amido ligase ADP forming (modelB_rxn00412_c0)
   H2O + ATP + L Glutamine + UTP -> ADP + Phosphate + L Glutamate + CTP + 2 H  (cytosol_0)
   Genes: (RefSeq.1000569.4.NZ_AFUG01000035.CDS.89426.91042.rev or (fig|1000569.4.peg.1067)) or ((fig|1000569.4.peg.1136) or RefSeq.1000569.4.NZ_AFUG01000036.CDS.45757.46983.rev)

1188. isohexadecanoyl phosphatidate cytidylyltransferase (modelB_rxn10225_c0)
   CTP + 1 2 diisohexadecanoyl sn glycerol 3 phosphate <-> PPi + H + CDP 1 2 diisohexadecanoylglycerol  (cytosol_0)
   Genes: (fig|1000569.4.peg.492) or RefSeq.1000569.4.NZ_AFUG01000011.CDS.29219.30046.rev

1189. isohexadecanoyl CDPdiacylglycerol serine O phosphatidyltransferase (modelB_rxn10231_c0)
   L Serine + CDP 1 2 diisohexadecanoylglycerol -> CMP + 2 H + Diisohexadecanoylphosphatidylserine  (cytosol_0)
   Genes: fig|1000569.4.peg.1145

1190. isohexadecanoyl phosphatidylserine decarboxylase (modelB_rxn10237_c0)
   2 H + Diisohexadecanoylphosphatidylserine <-> CO2 + Diisohexadecanoylphosphatidylethanolamine  (cytosol_0)
   Genes: RefSeq.1000569.4.NZ_AFUG01000036.CDS.59081.59719.rev or (fig|1000569.4.peg.1146)

1191. 2 Deoxyuridine 5 triphosphate oxydized thioredoxin 2 oxidoreductase (modelB_rxn05235_c0)
   CTP + trdrd -> H2O + dCTP + trdox  (cytosol_0)
   Genes: fig|1000569.4.peg.413

1192. dCTP aminohydrolase (modelB_rxn01672_c0)
   H2O + H + dCTP -> NH3 + dUTP  (cytosol_0)
   Genes: fig|1000569.4.peg.907

1193. dUTP nucleotidohydrolase (modelB_rxn01519_c0)
   H2O + dUTP -> PPi + 2 H + dUMP  (cytosol_0)
   Genes: (fig|1000569.4.peg.1237) or (fig|1000569.4.peg.1044)

1194. ATP dUMP phosphotransferase (modelB_rxn01517_c0)
   ATP + H + dUMP <-> ADP + dUDP  (cytosol_0)
   Genes: ((fig|1000569.4.peg.874) or RefSeq.1000569.4.NZ_AFUG01000032.CDS.4097.4708.fwd) or RefSeq.1000569.4.NZ_AFUG01000018.CDS.11470.12153.fwd

1195. 2 Deoxyuridine 5 monophosphate phosphohydrolase (modelB_rxn01521_c0)
   H2O + dUMP -> Phosphate + Deoxyuridine  (cytosol_0)
   Genes: fig|1000569.4.peg.1143

1196. deoxyuridine orthophosphate 2 deoxy D ribosyltransferase (modelB_rxn01799_c0)
   Phosphate + Deoxyuridine <-> Uracil + deoxyribose 1 phosphate  (cytosol_0)
   Genes: (RefSeq.1000569.4.NZ_AFUG01000017.CDS.13901.14608.rev or (fig|1000569.4.peg.570)) or (RefSeq.1000569.4.NZ_AFUG01000042.CDS.2274.3587.rev or (fig|1000569.4.peg.1234))

1197. uracil hydro lyase adding D ribose 5 phosphatepseudouridine 5 phosphate forming (modelB_rxn00776_c0)
   Uracil + ribose 5 phosphate -> H2O + Pseudouridine 5 phosphate  (cytosol_0)
   Genes: ((RefSeq.1000569.4.NZ_AFUG01000035.CDS.62881.63681.rev or (fig|1000569.4.peg.1039)) and (RefSeq.1000569.4.NZ_AFUG01000004.CDS.19599.20477.rev or (fig|1000569.4.peg.51))) or unknown genes and (fig|1000569.4.peg.996) and ((fig|1000569.4.peg.10) or (fig|1000569.4.peg.627)) and unknown gene and (fig|1000569.4.peg.1114))

1198. UMP diphosphate phospho alpha D ribosyltransferase (modelB_rxn00711_c0)
   Uracil + PRPP -> PPi + H + UMP  (cytosol_0)
   Genes: (RefSeq.1000569.4.NZ_AFUG01000021.CDS.27402.28043.fwd or (fig|1000569.4.peg.673) or (fig|1000569.4.peg.11)) and (fig|1000569.4.peg.11)

1199. Uridine phosphate alpha D ribosyltransferase (modelB_rxn01366_c0)
   Phosphate + Uridine <-> Uracil + Ribose 1 phosphate  (cytosol_0)
   Genes: RefSeq.1000569.4.NZ_AFUG01000042.CDS.2274.3587.rev or (fig|1000569.4.peg.1234)

1200. N Ribosylnicotinamide orthophosphate ribosyltransferase (modelB_rxn01646_c0)
   Phosphate + N Ribosylnicotinamide <-> H + Nicotinamide + Ribose 1 phosphate  (cytosol_0)
   Genes: RefSeq.1000569.4.NZ_AFUG01000017.CDS.13901.14608.rev or (fig|1000569.4.peg.570)

1201. Cytidine orthophosphate alpha D ribosyltransferase (modelB_rxn01648_c0)
   Phosphate + Cytidine <-> Cytosine + Ribose 1 phosphate  (cytosol_0)
   Genes: RefSeq.1000569.4.NZ_AFUG01000042.CDS.2274.3587.rev or (fig|1000569.4.peg.1234)

1202. Cytosine aminohydrolase (modelB_rxn00717_c0)
   H2O + H + Cytosine -> NH3 + Uracil  (cytosol_0)
   Genes: RefSeq_._1000569_._4_._NZ_AFUG01000032_._CDS_._35137_._35664_._fwd

1203. D Ribose 1 5 phosphomutase (modelB_rxn00778_c0)
   Ribose 1 phosphate <-> ribose 5 phosphate  (cytosol_0)
   Genes: RefSeq.1000569.4.NZ_AFUG01000042.CDS.3597.4778.rev or (fig|1000569.4.peg.1235)

1204. ATP D ribose 5 phosphate diphosphotransferase (modelB_rxn00770_c0)
   ATP + ribose 5 phosphate <-> AMP + H + PRPP  (cytosol_0)
   Genes: (fig|1000569.4.peg.1391) or RefSeq.1000569.4.NZ_AFUG01000042.CDS.22600.24813.rev

1205. Orotidine 5 phosphate diphosphate phospho alpha D ribosyl transferase (modelB_rxn01362_c0)
   PRPP + Orotate -> PPi + H + Orotidylic acid  (cytosol_0)
   Genes: (RefSeq.1000569.4.NZ_AFUG01000029.CDS.52087.52674.rev or (fig|1000569.4.peg.836)) or ((fig|1000569.4.peg.1183) or RefSeq.1000569.4.NZ_AFUG01000038.CDS.37446.38864.fwd)

1206. orotidine 5 phosphate carboxy lyase UMP forming (modelB_rxn00710_c0)
   H + Orotidylic acid -> CO2 + UMP  (cytosol_0)
   Genes: (fig|1000569.4.peg.837) or RefSeq.1000569.4.NZ_AFUG01000029.CDS.52681.53394.rev

1207. AMP diphosphate phospho D ribosyltransferase (modelB_rxn00139_c0)
   PRPP + Adenine -> PPi + AMP + H  (cytosol_0)
   Genes: fig|1000569.4.peg.1436

1208. Nicotinate nucleotide pyrophosphate phosphoribosyltransferase carboxylating (modelB_rxn02402_c0)
   H + PRPP + Quinolinate -> CO2 + PPi + Nicotinate ribonucleotide  (cytosol_0)
   Genes: (fig|1000569.4.peg.1369) or RefSeq.1000569.4.NZ_AFUG01000043.CDS.72357.72944.rev

1209. ATP nicotinamide nucleotide adenylyltransferase (modelB_rxn02155_c0)
   ATP + Nicotinate ribonucleotide <-> PPi + Deamido NAD  (cytosol_0)
   Genes: ((fig|1000569.4.peg.772) or RefSeq.1000569.4.NZ_AFUG01000024.CDS.54472.55083.fwd) or ((fig|1000569.4.peg.772) or RefSeq.1000569.4.NZ_AFUG01000024.CDS.54472.55083.fwd)

1210. deamido NAD ammonia ligase AMP forming (modelB_rxn00138_c0)
   ATP + NH3 + Deamido NAD -> NAD + PPi + AMP + 2 H  (cytosol_0)
   Genes: (fig|1000569.4.peg.910) or RefSeq.1000569.4.NZ_AFUG01000043.CDS.73189.76932.fwd

1211. 5 fluorouridine monophosphate diphosphate phospho alpha D ribosyl transferase (modelB_rxn11759_c0)
   PRPP + 5 FU <-> PPi + 5 Fluorouridine monophosphate  (cytosol_0)
   Genes: (fig|1000569.4.peg.1183) or RefSeq.1000569.4.NZ_AFUG01000038.CDS.37446.38864.fwd

1212. Deoxyadenosine orthophosphate ribosyltransferase (modelB_rxn01859_c0)
   Phosphate + Deoxyadenosine <-> Adenine + deoxyribose 1 phosphate  (cytosol_0)
   Genes: RefSeq.1000569.4.NZ_AFUG01000017.CDS.13901.14608.rev or (fig|1000569.4.peg.570)

1213. 5 10 Methylenetetrahydrofolate dUMP C methyltransferase (modelB_rxn01520_c0)
   5 10 Methylenetetrahydrofolate + dUMP -> dTMP + Dihydrofolate  (cytosol_0)
   Genes: (fig|1000569.4.peg.437) or RefSeq.1000569.4.NZ_AFUG01000009.CDS.3225.4016.rev

1214. ATP dTMP phosphotransferase (modelB_rxn01513_c0)
   ATP + H + dTMP <-> ADP + dTDP  (cytosol_0)
   Genes: (fig|1000569.4.peg.589) or RefSeq.1000569.4.NZ_AFUG01000010.CDS.1732.2706.fwd or RefSeq.1000569.4.NZ_AFUG01000018.CDS.11470.12153.fwd

1215. NAD kinase dTTP (modelB_rxn10060_c0)
   NAD + TTP <-> NADP + H + dTDP  (cytosol_0)
   Genes: fig|1000569.4.peg.986

1216. NADPH oxidized thioredoxin oxidoreductase (modelB_rxn05289_c0)
   NADPH + H + trdox -> NADP + trdrd  (cytosol_0)
   Genes: unknown gene

1217. 2 Deoxyguanosine 5 triphosphate oxydized thioredoxin 2 oxidoreductase (modelB_rxn05234_c0)
   GTP + trdrd -> H2O + dGTP + trdox  (cytosol_0)
   Genes: fig|1000569.4.peg.413

1218. dGTP triphosphohydrolase (modelB_rxn01352_c0)
   H2O + dGTP <-> Deoxyguanosine + Triphosphate  (cytosol_0)
   Genes: fig|1000569.4.peg.710

1219. ATP cobIyrinic acid a c diamide Cobeta adenosyltransferase (modelB_rxn03535_c0)
   ATP + H + CobIyrinate diamide <-> Triphosphate + Adenosyl cobyrinate diamide  (cytosol_0)
   Genes: fig|1000569.4.peg.25

1220. ATP cobinamide Cobeta adenosyltransferase (modelB_rxn05029_c0)
   ATP + H + Cobinamide <-> Triphosphate + Adenosyl cobinamide  (cytosol_0)
   Genes: fig|1000569.4.peg.25

1221. adenylate kinase Inorganic triphosphate (modelB_rxn10052_c0)
   AMP + Triphosphate <-> ADP + PPi  (cytosol_0)
   Genes: (fig|1000569.4.peg.532) or RefSeq.1000569.4.NZ_AFUG01000014.CDS.10743.11393.fwd

1222. R05221 (modelB_rxn03536_c0)
   ATP + Adenosyl cobinamide <-> ADP + H + Adenosyl cobinamide phosphate  (cytosol_0)
   Genes: fig|1000569.4.peg.999

1223. adenosylcobyric acid R 1 aminopropan 2 yl phosphate ligase (modelB_rxn04384_c0)
   ATP + R 1 Aminopropan 2 yl phosphate + Adenosylcobyric acid <-> ADP + Phosphate + H + Adenosyl cobinamide phosphate  (cytosol_0)
   Genes: fig|1000569.4.peg.746

1224. R05222 (modelB_rxn03537_c0)
   GTP + Adenosyl cobinamide phosphate <-> PPi + H + Adenosylcobinamide GDP  (cytosol_0)
   Genes: fig|1000569.4.peg.999

1225. R06558 (modelB_rxn04413_c0)
   GTP + Adenosyl cobinamide <-> GDP + H + Adenosyl cobinamide phosphate  (cytosol_0)
   Genes: fig|1000569.4.peg.999

1226. adenosylcobyric acid R 1 aminopropan 2 ol ligase ADP forming (modelB_rxn05054_c0)
   ATP + 1 Aminopropan 2 ol + Adenosylcobyric acid <-> ADP + Phosphate + H + Adenosyl cobinamide  (cytosol_0)
   Genes: fig|1000569.4.peg.746

1227. O acetyl L homoserine acetate lyase L homocysteine forming (modelB_rxn06078_c0)
   H2S2O3 + O Acetyl L homoserine + trdrd -> Acetate + H + Sulfite + Homocysteine + trdox  (cytosol_0)
   Genes: fig|1000569.4.peg.666

1228. 2 Deoxyuridine 5 triphosphate oxydized thioredoxin 2 oxidoreductase (modelB_rxn05236_c0)
   UTP + trdrd -> H2O + dUTP + trdox  (cytosol_0)
   Genes: fig|1000569.4.peg.413

1229. hydrogen peroxide reductase thioredoxin (modelB_rxn09296_c0)
   H2O2 + trdrd -> 2 H2O + trdox  (cytosol_0)
   Genes: fig|1000569.4.peg.141

1230. 2 Deoxyadenosine 5 triphosphate oxydized thioredoxin 2 oxidoreductase (modelB_rxn05232_c0)
   ATP + trdrd -> H2O + dATP + trdox  (cytosol_0)
   Genes: fig|1000569.4.peg.413

1231. CDP diacylglycerol synthetase n C14 1 (modelB_rxn08308_c0)
   CTP + 1 2 ditetradec 7 enoyl sn glycerol 3 phosphate <-> PPi + H + CDP 1 2 ditetradec 7 enoylglycerol  (cytosol_0)
   Genes: (fig|1000569.4.peg.492) or RefSeq.1000569.4.NZ_AFUG01000011.CDS.29219.30046.rev

1232. Phosphatidylserine syntase n C14 1 (modelB_rxn09207_c0)
   L Serine + CDP 1 2 ditetradec 7 enoylglycerol -> CMP + 2 H + phosphatidylserine ditetradec 7 enoyl  (cytosol_0)
   Genes: fig|1000569.4.peg.1145

1233. Phosphatidylserine decarboxylase n C14 1 (modelB_rxn09199_c0)
   2 H + phosphatidylserine ditetradec 7 enoyl <-> CO2 + phosphatidylethanolamine ditetradec 7 enoyl  (cytosol_0)
   Genes: RefSeq.1000569.4.NZ_AFUG01000036.CDS.59081.59719.rev or (fig|1000569.4.peg.1146)

1234. CTP ethanolamine phosphate cytidylyltransferase (modelB_rxn02961_c0)
   CTP + Ciliatine <-> PPi + H + CMPciliatine  (cytosol_0)
   Genes: (fig|1000569.4.peg.772) or RefSeq.1000569.4.NZ_AFUG01000024.CDS.54472.55083.fwd

1235. isotetradecanoyl phosphatidate cytidylyltransferase (modelB_rxn10222_c0)
   CTP + 1 2 diisotetradecanoyl sn glycerol 3 phosphate <-> PPi + H + CDP 1 2 diisotetradecanoylglycerol  (cytosol_0)
   Genes: (fig|1000569.4.peg.492) or RefSeq.1000569.4.NZ_AFUG01000011.CDS.29219.30046.rev

1236. isotetradecanoyl CDPdiacylglycerol serine O phosphatidyltransferase (modelB_rxn10228_c0)
   L Serine + CDP 1 2 diisotetradecanoylglycerol -> CMP + 2 H + Diisotetradecanoylphosphatidylserine  (cytosol_0)
   Genes: fig|1000569.4.peg.1145

1237. isotetradecanoyl phosphatidylserine decarboxylase (modelB_rxn10234_c0)
   2 H + Diisotetradecanoylphosphatidylserine <-> CO2 + Diisotetradecanoylphosphatidylethanolamine  (cytosol_0)
   Genes: RefSeq.1000569.4.NZ_AFUG01000036.CDS.59081.59719.rev or (fig|1000569.4.peg.1146)

1238. CDP diacylglycerol synthetase n C18 0 (modelB_rxn08311_c0)
   CTP + 1 2 dioctadecanoyl sn glycerol 3 phosphate <-> PPi + H + CDP 1 2 dioctadecanoylglycerol  (cytosol_0)
   Genes: (fig|1000569.4.peg.492) or RefSeq.1000569.4.NZ_AFUG01000011.CDS.29219.30046.rev

1239. Phosphatidylserine syntase n C18 0 (modelB_rxn09210_c0)
   L Serine + CDP 1 2 dioctadecanoylglycerol -> CMP + 2 H + phosphatidylserine dioctadecanoyl  (cytosol_0)
   Genes: fig|1000569.4.peg.1145

1240. Phosphatidylserine decarboxylase n C18 0 (modelB_rxn09202_c0)
   2 H + phosphatidylserine dioctadecanoyl <-> CO2 + phosphatidylethanolamine dioctadecanoyl  (cytosol_0)
   Genes: RefSeq.1000569.4.NZ_AFUG01000036.CDS.59081.59719.rev or (fig|1000569.4.peg.1146)

1241. Phosphatidylglycerol synthase n C18 0 (modelB_rxn09113_c0)
   Glycerol 3 phosphate + CDP 1 2 dioctadecanoylglycerol -> CMP + Phosphatidylglycerophosphate dioctadecanoyl  (cytosol_0)
   Genes: unknown gene

1242. phosphatidylglycerol phosphate phosphatase periplasm n C18 0 (modelB_rxn09106_c0)
   H2O + Phosphatidylglycerophosphate dioctadecanoyl -> Phosphate + H + Phosphatidylglycerol dioctadecanoyl  (cytosol_0)
   Genes: unknown gene

1243. stearoyl cardiolipin synthase (modelB_rxn10336_c0)
   2 Phosphatidylglycerol dioctadecanoyl -> Glycerol + Stearoylcardiolipin B subtilis  (cytosol_0)
   Genes: unknown gene

1244. CTP ethanolamine phosphate cytidylyltransferase (modelB_rxn01479_c0)
   CTP + Phosphoethanolamine <-> PPi + CDPethanolamine  (cytosol_0)
   Genes: (fig|1000569.4.peg.772) or RefSeq.1000569.4.NZ_AFUG01000024.CDS.54472.55083.fwd

1245. R07384 (modelB_rxn07261_c0)
   CMP + 2 H + Plasmenylethanolamine <-> CDPethanolamine + 1 Alkenyl 2 acylglycerol  (cytosol_0)
   Genes: RefSeq.1000569.4.NZ_AFUG01000008.CDS.72517.73494.rev or (fig|1000569.4.peg.348)

1246. CDPethanolamine 1 alkyl 2 acylglycerol ethanolaminephosphotransferase (modelB_rxn07100_c0)
   CDPethanolamine + 1 Alkyl 2 acylglycerol <-> CMP + 2 H + 1 Alkyl 2 acylglycerophosphoethanolamine  (cytosol_0)
   Genes: RefSeq.1000569.4.NZ_AFUG01000008.CDS.72517.73494.rev or (fig|1000569.4.peg.348)

1247. CDPcholine 1 alkenyl 2 acylglycerol cholinephosphotransferase (modelB_rxn06314_c0)
   CDPcholine + 1 Alkenyl 2 acylglycerol <-> CMP + H + Plasmenylcholine  (cytosol_0)
   Genes: RefSeq_._1000569_._4_._NZ_AFUG01000035_._CDS_._22217_._22963_._rev

1248. CDP diacylglycerol synthetase n C12 0 (modelB_rxn08306_c0)
   CTP + 1 2 didodecanoyl sn glycerol 3 phosphate <-> PPi + H + CDP 1 2 didodecanoylglycerol  (cytosol_0)
   Genes: (fig|1000569.4.peg.492) or RefSeq.1000569.4.NZ_AFUG01000011.CDS.29219.30046.rev

1249. Phosphatidylserine syntase n C12 0 (modelB_rxn09205_c0)
   L Serine + CDP 1 2 didodecanoylglycerol -> CMP + 2 H + phosphatidylserine didodecanoyl  (cytosol_0)
   Genes: fig|1000569.4.peg.1145

1250. Phosphatidylserine decarboxylase n C12 0 (modelB_rxn09197_c0)
   2 H + phosphatidylserine didodecanoyl <-> CO2 + phosphatidylethanolamine didodecanoyl  (cytosol_0)
   Genes: RefSeq.1000569.4.NZ_AFUG01000036.CDS.59081.59719.rev or (fig|1000569.4.peg.1146)

1251. CDP diacylglycerol synthetase n C16 1 (modelB_rxn08310_c0)
   CTP + 1 2 dihexadec 9 enoyl sn glycerol 3 phosphate <-> PPi + H + CDP 1 2 dihexadec 9 enoylglycerol  (cytosol_0)
   Genes: (fig|1000569.4.peg.492) or RefSeq.1000569.4.NZ_AFUG01000011.CDS.29219.30046.rev

1252. Phosphatidylserine syntase n C16 1 (modelB_rxn09209_c0)
   L Serine + CDP 1 2 dihexadec 9 enoylglycerol -> CMP + 2 H + phosphatidylserine dihexadec 9 enoyl  (cytosol_0)
   Genes: fig|1000569.4.peg.1145

1253. Phosphatidylserine decarboxylase n C16 1 (modelB_rxn09201_c0)
   2 H + phosphatidylserine dihexadec 9 enoyl <-> CO2 + phosphatidylethanolamine dihexadec 9enoyl  (cytosol_0)
   Genes: RefSeq.1000569.4.NZ_AFUG01000036.CDS.59081.59719.rev or (fig|1000569.4.peg.1146)

1254. anteisopentadecanoyl phosphatidate cytidylyltransferase (modelB_rxn10224_c0)
   CTP + 1 2 dianteisopentadecanoyl sn glycerol 3 phosphate <-> PPi + H + CDP 1 2 dianteisopentadecanoylglycerol  (cytosol_0)
   Genes: (fig|1000569.4.peg.492) or RefSeq.1000569.4.NZ_AFUG01000011.CDS.29219.30046.rev

1255. anteisopentadecanoyl CDPdiacylglycerol serine O phosphatidyltransferase (modelB_rxn10230_c0)
   L Serine + CDP 1 2 dianteisopentadecanoylglycerol -> CMP + 2 H + Dianteisopentadecanoylphosphatidylserine  (cytosol_0)
   Genes: fig|1000569.4.peg.1145

1256. anteisopentadecanoyl phosphatidylserine decarboxylase (modelB_rxn10236_c0)
   2 H + Dianteisopentadecanoylphosphatidylserine <-> CO2 + Dianteisopentadecanoylphosphatidylethanolamine  (cytosol_0)
   Genes: RefSeq.1000569.4.NZ_AFUG01000036.CDS.59081.59719.rev or (fig|1000569.4.peg.1146)

1257. CTP N methylethanolamine phosphate cytidylyltransferase (modelB_rxn02421_c0)
   CTP + N Methylethanolamine phosphate <-> PPi + CDP N methylethanolamine  (cytosol_0)
   Genes: fig|1000569.4.peg.466

1258. UTP ammonia ligase ADP forming (modelB_rxn00410_c0)
   ATP + NH3 + UTP <-> ADP + Phosphate + CTP + 2 H  (cytosol_0)
   Genes: (RefSeq.1000569.4.NZ_AFUG01000035.CDS.89426.91042.rev or (fig|1000569.4.peg.1067)) or ((fig|1000569.4.peg.1136) or RefSeq.1000569.4.NZ_AFUG01000036.CDS.45757.46983.rev)

1259. CTP aminohydrolase (modelB_rxn00407_c0)
   H2O + CTP + H -> NH3 + UTP  (cytosol_0)
   Genes: fig|1000569.4.peg.907

1260. UTP cytidine 5 phosphotransferase (modelB_rxn00368_c0)
   UTP + Cytidine <-> UDP + CMP + H  (cytosol_0)
   Genes: fig|1000569.4.peg.674

1261. UTP alpha D galactose 1 phosphate uridylyltransferase (modelB_rxn00355_c0)
   UTP + D Galactose 1 phosphate <-> PPi + UDP galactose  (cytosol_0)
   Genes: fig|1000569.4.peg.632

1262. UDP glucose 4 epimerase (modelB_rxn00214_c0)
   UDP glucose <-> UDP galactose  (cytosol_0)
   Genes: fig|1000569.4.peg.1101

1263. UDPgalactose D galactosyl 1 4 beta D glucosyl R beta 1 3 galactosyltransferase (modelB_rxn06690_c0)
   UDP galactose + D Galactosyl 1 4 beta D glucosyl R <-> UDP + D Galactosyl 1 3 beta D galactosyl 1 4 beta D glucosyl R  (cytosol_0)
   Genes: (fig|1000569.4.peg.1130) or RefSeq.1000569.4.NZ_AFUG01000036.CDS.39840.40973.rev

1264. CTP 2 C Methyl D erythritol 4 phosphate cytidylyltransferase (modelB_rxn03907_c0)
   CTP + 2 C methyl D erythritol4 phosphate <-> PPi + 4 cytidine5 diphospho 2 C methyl D erythritol  (cytosol_0)
   Genes: fig|1000569.4.peg.466

1265. ATP 4 Cytidine 5 diphospho 2 C methyl D erythritol 2 phosphotransferase (modelB_rxn03908_c0)
   ATP + 4 cytidine5 diphospho 2 C methyl D erythritol <-> ADP + H + 2 phospho 4 cytidine5 diphospho 2 C methyl D erythritol  (cytosol_0)
   Genes: fig|1000569.4.peg.794

1266. 2 Phospho 4 cytidine 5 diphospho 2 C methyl D erythritol CMP lyase cyclizing (modelB_rxn03910_c0)
   2 phospho 4 cytidine5 diphospho 2 C methyl D erythritol <-> CMP + 2 C methyl D erythritol2 4 cyclodiphosphate  (cytosol_0)
   Genes: RefSeq_._1000569_._4_._NZ_AFUG01000011_._CDS_._1509_._2699_._rev

1267. 2C methyl D erythritol 2 4 cyclodiphosphate dehydratase (modelB_rxn05293_c0)
   NADH + H + 2 C methyl D erythritol2 4 cyclodiphosphate -> H2O + NAD + 1 Hydroxy 2 methyl 2 butenyl 4 diphosphate  (cytosol_0)
   Genes: fig|1000569.4.peg.489

1268. dimethyallyl diphosphate NADP oxidoreductase (modelB_rxn04996_c0)
   NADPH + H + 1 Hydroxy 2 methyl 2 butenyl 4 diphosphate -> H2O + NADP + DMAPP  (cytosol_0)
   Genes: RefSeq.1000569.4.NZ_AFUG01000036.CDS.21404.23314.rev or (fig|1000569.4.peg.1110)

1269. dimethylallyl diphosphate leachianone G 2 dimethylallyltransferase (modelB_rxn14090_c0)
   DMAPP + Leachianone G <-> PPi + H + Sophoraflavanone G  (cytosol_0)
   Genes: (fig|1000569.4.peg.1174) or RefSeq.1000569.4.NZ_AFUG01000038.CDS.29303.30247.fwd

1270. GPPSYN RXN (modelB_rxn01213_c0)
   Isopentenyldiphosphate + DMAPP -> PPi + H + Geranyldiphosphate  (cytosol_0)
   Genes: unknown genes and (fig|1000569.4.peg.988)

1271. Geranyl diphosphate isopentenyl diphosphate geranyltrans transferase (modelB_rxn01466_c0)
   Isopentenyldiphosphate + Geranyldiphosphate -> PPi + H + Farnesyldiphosphate  (cytosol_0)
   Genes: unknown genes and (fig|1000569.4.peg.988)) or (fig|1000569.4.peg.988)

1272. trans trans Farnesyl diphosphate isopentenyl diphosphate farnesyltranstransferase (modelB_rxn01486_c0)
   Isopentenyldiphosphate + Farnesyldiphosphate -> PPi + H + Geranylgeranyl diphosphate  (cytosol_0)
   Genes: (fig|1000569.4.peg.1492) or (RefSeq.1000569.4.NZ_AFUG01000006.CDS.26281.26805.fwd or (fig|1000569.4.peg.145))

1273. geranylgeranyl diphosphate isopentenyl diphosphate transtransferase (modelB_rxn05287_c0)
   Isopentenyldiphosphate + Geranylgeranyl diphosphate -> PPi + H + pendp  (cytosol_0)
   Genes: (fig|1000569.4.peg.1492) or (RefSeq.1000569.4.NZ_AFUG01000006.CDS.26281.26805.fwd or (fig|1000569.4.peg.145))

1274. R05613 (modelB_rxn03892_c0)
   Isopentenyldiphosphate + pendp -> PPi + H + all trans Hexaprenyl diphosphate  (cytosol_0)
   Genes: (fig|1000569.4.peg.1492) or (RefSeq.1000569.4.NZ_AFUG01000006.CDS.26281.26805.fwd or (fig|1000569.4.peg.145))

1275. R05612 (modelB_rxn03891_c0)
   Isopentenyldiphosphate + all trans Hexaprenyl diphosphate -> PPi + H + all trans Heptaprenyl diphosphate  (cytosol_0)
   Genes: (fig|1000569.4.peg.1492) and (RefSeq.1000569.4.NZ_AFUG01000006.CDS.26281.26805.fwd or (fig|1000569.4.peg.145))

1276. R05611 (modelB_rxn12008_c0)
   Isopentenyldiphosphate + all trans Heptaprenyl diphosphate -> PPi + H + Farnesylfarnesylgeraniol  (cytosol_0)
   Genes: unknown gene

1277. all trans octaprenyl diphosphate 4 hydroxybenzoate 3 octaprenyltransferase (modelB_rxn03893_c0)
   4 Hydroxybenzoate + Farnesylfarnesylgeraniol -> PPi + H + 3 Octaprenyl 4 hydroxybenzoate  (cytosol_0)
   Genes: unknown gene